De Novo Triacylglycerol Biosynthesis TG(20:2(11Z,14Z)/22:2(13Z,16Z)/22:6(4Z,7Z,10Z,13Z,16Z,19Z)) (SMP0076567, PW077583)

Organism: Bos taurus
Category: Metabolic

Steps:
1. NADH + Dihydroxyacetone phosphate + Hydrogen Ion => NAD + Glycerol 3-phosphate; catalysed by Glycerol-3-phosphate dehydrogenase [NAD(+)], cytoplasmic (GPD1)
2. Eicosadienoyl-CoA + Glycerol 3-phosphate => Coenzyme A + LPA(20:2(11Z,14Z)/0:0); catalysed by Dihydroxyacetone phosphate acyltransferase (GNPAT)
3. Transport: LPA(20:2(11Z,14Z)/0:0) [Mitochondrial Outer Membrane] => LPA(20:2(11Z,14Z)/0:0) [Endoplasmic Reticulum Membrane]
4. Docosadienoyl-CoA + LPA(20:2(11Z,14Z)/0:0) => Coenzyme A + PA(20:2(11Z,14Z)/22:2(13Z,16Z)); catalysed by 1-acyl-sn-glycerol-3-phosphate acyltransferase alpha (AGPAT1)
5. Water + PA(20:2(11Z,14Z)/22:2(13Z,16Z)) => DG(20:2(11Z,14Z)/22:2(13Z,16Z)/0:0) + Phosphate; catalysed by Lipin 1 (LPIN1)
6. DG(20:2(11Z,14Z)/22:2(13Z,16Z)/0:0) + Docosahexaenoyl-CoA => Coenzyme A + TG(20:2(11Z,14Z)/22:2(13Z,16Z)/22:6(4Z,7Z,10Z,13Z,16Z,19Z)); catalysed by Diacylglycerol O-acyltransferase 1 (DGAT1)

Linked pathways:
Glycolysis via Dihydroxyacetone phosphate

Proteins:
Glycerol-3-phosphate dehydrogenase [NAD(+)], cytoplasmic (GPD1, Q5EA88); Dihydroxyacetone phosphate acyltransferase (GNPAT, A4IF87); Lipin 1 (LPIN1, E1BPE8); Diacylglycerol O-acyltransferase 1 (DGAT1, Q8MK44); 1-acyl-sn-glycerol-3-phosphate acyltransferase alpha (AGPAT1, Q95JH2)

Metabolites:
Coenzyme A; DG(20:2(11Z,14Z)/22:2(13Z,16Z)/0:0); Dihydroxyacetone phosphate; Docosadienoyl-CoA; Docosahexaenoyl-CoA; Eicosadienoyl-CoA; Glycerol 3-phosphate; Hydrogen Ion; LPA(20:2(11Z,14Z)/0:0); NAD; NADH; PA(20:2(11Z,14Z)/22:2(13Z,16Z)); Phosphate; TG(20:2(11Z,14Z)/22:2(13Z,16Z)/22:6(4Z,7Z,10Z,13Z,16Z,19Z)); Water

Summary:
A triglyceride (TG, triacylglycerol, TAG, or triacylglyceride) is an ester derived from glycerol and three fatty acids. Triglycerides are the main constituents of body fat in humans and other animals, as well as vegetable fat. They are also present in the blood to enable the bidirectional transference of adipose fat and blood glucose from the liver, and are a major component of human skin oils (Wikipedia). De novo biosynthesis of triglycerides is also known as the phosphatidic acid pathway, and it is mainly associated with the liver and adipose tissue. All membrane-localized enzymes are coloured dark green in the image. First, dihydroxyacetone phosphate (or glycerone phosphate) from glycolysis is used by the cytosolic enzyme glycerol-3-phosphate dehydrogenase [NAD(+)] to synthesize sn-glycerol 3-phosphate. Second, the mitochondrial outer membrane enzyme glycerol-3-phosphate acyltransferase esterifies an acyl-group to the sn-1 position of sn-glycerol 3-phosphate to form 1-acyl-sn-glycerol 3-phosphate (lysophosphatidic acid or LPA). The next three steps are localized to the endoplasmic reticulum membrane. The enzyme 1-acyl-sn-glycerol-3-phosphate acyltransferase converts LPA into phosphatidic acid (1,2-diacyl-sn-glycerol 3-phosphate) by esterifying an acyl-group to the sn-2 position of the glycerol backbone. Next, magnesium-dependent phosphatidate phosphatase catalyzes the conversion of phosphatidic acid into diacylglycerol. Last, the enzyme diacylglycerol O-acyltransferase synthesizes triacylglycerol from diacylglycerol and a fatty acyl-CoA.